One subsystem of KBase model GCF_000091125.1, a genome-scale metabolic model of Sphingobium indicum UT26S: 4 reactions and 2 genes.
The model file names no subsystems; reactions are grouped by the subsystem or pathway that their identifiers have in BiGG, VMH, KEGG or MetaCyc, so a group may be only a fragment of its pathway.

1. 2-Methyl-3-oxopropanoate:NAD+ oxidoreductase (CoA-propanoylating), EC 1.2.1.27
   NAD + CoA + 3-Oxo-2-methylpropanoate <-> NADH + CO2 + Propionyl-CoA  (cytosol)
   Genes: SJA_RS16915
   KEGG R00922

2. Propanoate:CoA ligase (ADP-forming), EC 6.2.1.13
   ATP + CoA + Propionate <-> ADP + Phosphate + Propionyl-CoA  (cytosol)
   Genes: acs [SJA_RS19415] and acs [SJA_RS15930]
   KEGG R00920

3. ATP:propanoate adenylyltransferase, EC 6.2.1.1, 6.2.1.17
   PPi + Propionyladenylate -> ATP + Propionate  (cytosol)
   Genes: acs [SJA_RS19415] and acs [SJA_RS15930]
   KEGG R01354

4. Propionyladenylate:CoA propionyltransferase, EC 6.2.1.1, 6.2.1.17
   CoA + Propionyladenylate -> AMP + H+ + Propionyl-CoA  (cytosol)
   Genes: acs [SJA_RS19415] and acs [SJA_RS15930]
   KEGG R00926

Subsystem: Propanoate metabolism